Peptidoglycan biosynthesis in an organism or community that the file does not name
Subsystem of iCTH669 (Wheaties91/ctherm_tsacch_coculture), a genome-scale metabolic model of an organism or community that the file does not name. It holds 5 reactions and 2 genes.
The model file names no subsystems; reactions are grouped by the subsystem or pathway that their identifiers have in BiGG, VMH, KEGG or MetaCyc, so a group may be only a fragment of its pathway.

1. undecaprenyl-diphosphate phosphohydrolase (UPPPHL), EC 3.6.1.27
   H2O_c + Bactoprenyl diphosphate c => 2 H plus c + Phosphate_c + Undecaprenylphosphate_c  (cytosol)
   Genes: GenBank_undecaprenol_kinase_Clo1313_2978
   Rhea 28094, 28095, 28096, 28097; KEGG R05627; MetaNetX MNXR56541

2. UDPMurAc(oyl-L-Ala-D-gamma-Glu-L-Lys-D-Ala-D-Ala):undecaprenyl-phosphate phospho-N-acetylmuramoyl-pentapeptide-transferase (UDCP), EC 2.7.8.13
   UDPMurAcoyl L Ala D gamma Glu L Lys D Ala D Ala c + Undecaprenylphosphate_c => MurAcoyl L Ala D gamma Glu L Lys D Ala D Ala diphospho undecaprenol c + UMP_c  (cytosol)
   Genes: GenBank_phospho__N__acetylmuramoyl__pentapeptide__transferase_Clo1313_1242
   KEGG R05629; MetaNetX MNXR59903

3. UDP-N-acetylmuramoyl-L-alanyl-gamma-D-glutamyl-meso-2,6-diaminopimeloyl-D-alanyl-D-alanine:undecaprenyl-phosphate phospho-N-acetylmuramoyl-pentapeptide-transferase (UDCPT), EC 2.7.8.13
   Undecaprenylphosphate_c + UDP N acetylmuramoyl L alanyl D glutamyl 6 carboxy L lysyl D alanyl D alanine c => Undecaprenyl diphospho N acetylmuramoyl L alanyl D glutamyl meso 2 6 diaminopimeloyl D alanyl D alanine c + UMP_c  (cytosol)
   Genes: GenBank_phospho__N__acetylmuramoyl__pentapeptide__transferase_Clo1313_1242
   Rhea 28386, 28387, 28388, 28389; KEGG R05630; MetaNetX MNXR36199

4. glycyl-tRNA:undecaprenyl-diphospho-N-acetylmuramoyl-(N-acetylglucosamine)-L-alanyl-D-isoglutaminyl-L-lysyl-D-alanyl-D-alanine N6-glycyltransferase (TRNAGLYUDAT), EC 2.3.2.-, 2.3.2.16
   Glycyl tRNAGly c + Undecaprenyl diphospho N acetylmuramoyl N acetylglucosamine L alanyl D isoglutaminyl L lysyl D alanyl D alanine c => H plus c + tRNAGly_c + cpd17666_c  (cytosol)
   KEGG R08776

5. L-alanyl-tRNA:undecaprenyl-diphospho-N-acetylmuramoyl-(N-acetylglucosamine)-L-alanyl-gamma-D-glutamyl-L-lysyl-D-alanyl-D-alanine N6-alanyltransferase (TRNAALAUDAT), EC 2.3.2.10
   L Alanyl tRNA c + Undecaprenyl diphospho N acetylmuramoyl N acetylglucosamine L alanyl gamma D glutamyl L lysyl D alanyl D alanine c => H plus c + tRNAAla_c + cpd17675_c  (cytosol)
   KEGG R08779

Genes: GenBank_undecaprenol_kinase_Clo1313_2978, GenBank_phospho__N__acetylmuramoyl__pentapeptide__transferase_Clo1313_1242